AGORA2 Campylobacter jejuni subsp jejuni DFVF1099: Vitamin B2 metabolism
Organism: Campylobacter jejuni subsp jejuni DFVF1099
11 reactions and 11 genes.

1. 3,4-Dihydroxy-2-butanone-4-phosphate synthase, EC 4.1.99.12
   D-ribulose 5-phosphate(2-) → 3,4-dihydroxy-2-butanone 4-phosphate + Formate + H+  (cytosol)
   Genes: 691336.3.1104_6.peg

2. riboflavin synthase, EC 2.5.1.9
   4-(1-D-Ribitylamino)-5-aminouracil + 3,4-dihydroxy-2-butanone 4-phosphate → 6,7-Dimethyl-8-(1-D-ribityl)lumazine + 2 H2O + phosphate  (cytosol)
   Genes: 691336.3.1740_8.peg

3. riboflavin synthase, EC 2.5.1.9
   2 6,7-Dimethyl-8-(1-D-ribityl)lumazine → 4-(1-D-Ribitylamino)-5-aminouracil + Riboflavin  (cytosol)
   Genes: 691336.3.1198_10.peg

4. Riboflavin Kinase, EC 2.7.1.26
   ATP + Riboflavin → ADP + FMN + H+  (cytosol)
   Genes: 691336.3.1122_17_19.peg

5. FMN Adenylyltransferase, EC 2.7.7.2
   ATP + FMN + H+ → FAD + Diphosphate  (cytosol)
   Genes: 691336.3.1122_17_19.peg

6. diaminohydroxyphosphoribosylaminopryrimidine deaminase (25drapp), EC 3.5.4.26
   2,5-Diamino-6-(ribosylamino)-4-(3H)-pyrimidinone 5-phosphate + H2O + H+ → 5-Amino-6-(5-phosphoribosylamino)uracil + Ammonium  (cytosol)
   Genes: 691336.3."708_4.peg or 691336.3.821_2_5".peg

7. 5-amino-6-(5-phosphoribosylamino)uracil reductase, EC 1.1.1.193
   5-Amino-6-(5-phosphoribosylamino)uracil + H+ + NADPH → 5-Amino-6-(5-phosphoribitylamino)uracil + NADP+  (cytosol)
   Genes: 691336.3.821_2_5.peg

8. pyrimidine phosphatase, EC 3.1.3.-
   5-Amino-6-(5-phosphoribitylamino)uracil + H2O → 4-(1-D-Ribitylamino)-5-aminouracil + phosphate  (cytosol)

9. GTP cyclohydrolase II, EC 3.5.4.25
   GTP + 3 H2O → 2,5-Diamino-6-hydroxy-4-(5-phosphoribosylamino)-pyrimidine + Formate + 2 H+ + Diphosphate  (cytosol)
   Genes: 691336.3."1104_6.peg or 691336.3.127".peg

10. diaminohydroxyphosphoribosylaminopyrimidine deaminase, EC 3.5.4.26
   2,5-Diamino-6-hydroxy-4-(5-phosphoribosylamino)-pyrimidine + H2O + H+ → 5-Amino-6-(5-phosphoribosylamino)uracil + Ammonium  (cytosol)
   Genes: CSQ_RS03975 and CSQ_RS03975

11. GTP diphosphokinase, EC 2.7.6.5
   ATP + GTP → AMP + Guanosine 3-diphosphate 5-triphosphate + H+  (cytosol)
   Genes: CSQ_RS06500